Selenocompound metabolism in an organism or community that the file does not name
Subsystem of iEde2091 (ssbio/E_dermatitidis_model), a genome-scale metabolic model of an organism or community that the file does not name. It holds 12 reactions.
The model file names no subsystems; reactions are grouped by the subsystem or pathway that their identifiers have in BiGG, VMH, KEGG or MetaCyc, so a group may be only a fragment of its pathway.

1. Selenocysteine reductase (R03599__c)
   NAD + Selenocysteine <-> L-Alanine + NADH + Selenide  (cytosol)

2. ATP:sulfate adenylyltransferase (R04929__c)
   ATP + Selenate <-> PPi + Adenylylselenate  (cytosol)

3. O-Phosphorylhomoserine succinate-lyase (adding cysteine) (R04944__c)
   Selenocysteine + O-Phosphorylhomoserine <-> Phosphate + Selenocystathionine  (cytosol)

4. Selenocystathionine L-homocysteine-lyase (deaminating) (R04941__c)
   H2O + Selenocystathionine -> Pyruvate + NH3 + Selenohomocysteine  (cytosol)

5. 5-methyltetrahydropteroyltri-L-glutamate:L-selenohomocysteine Se-methyltransferase (R09365__c)
   5-Methyltetrahydropteroyltri-L-glutamate + Selenohomocysteine -> Tetrahydropteroyltri-L-glutamate + Selenomethionine  (cytosol)

6. O-Succinyl-L-homoserine succinate-lyase (adding cysteine) (R04946__c)
   O-Succinyl-L-homoserine + Selenocysteine -> Succinate + Selenocystathionine  (cytosol)

7. S-Adenosyl-L-methionine:thiol S-methyltransferase (R04931__c)
   S-Adenosyl-L-methionine + Selenocysteine <-> S-Adenosyl-homocysteine + Se-Methylselenocysteine  (cytosol)

8. ATP:sulfate adenylyltransferase (R04929__im)
   ATP + Selenate <-> PPi + Adenylylselenate  (mitochondrial intermembrane space)

9. Selenomethionine methanethiol-lyase (deaminating) (R04770__im)
   H2O + Selenomethionine <-> Methaneselenol + NH3 + 2-Oxobutyrate  (mitochondrial intermembrane space)

10. Se-methyl-L-selenocysteine methaneselenol-lyase (deaminating; pyruvate-forming) (R09366__im)
   H2O + Se-Methylselenocysteine <-> Methaneselenol + NH3 + Pyruvate  (mitochondrial intermembrane space)

11. S-adenosyl-L-methionine:hydrogen-selenide Se-methyltransferase (R09371__im)
   Selenide + S-Adenosyl-L-methionine <-> Methaneselenol + S-Adenosyl-homocysteine  (mitochondrial intermembrane space)

12. Hydrogen selenide:NADP+ oxidoreductase (R03596__im)
   3 H2O + 3 NADP + Selenide <-> 5 H+ + 3 NADPH + Selenite  (mitochondrial intermembrane space)